Miscellaneous in Escherichia coli 179550
Subsystem of AGORA2 Escherichia coli 179550, a genome-scale metabolic model of Escherichia coli 179550, version 2.01. It holds 16 reactions and 30 genes.

1. ADP:alpha-D-aldose-1-phosphate adenylyltransferase (AAPAT)
   ADP + beta-L-Aldose 1-phosphate <-> ADP-aldose + phosphate  (cytosol)
   Genes: WP_001090347.1

2. Amide hydrolase (AMDH)
   Amide + H2O <-> R total + Ammonium  (cytosol)
   Genes: WP_001295506.1 or EC179550_RS23785

3. cyclic 2,3-diphosphoglycerate synthase (CSDPGS)
   2,3-bisphosphonato-D-glycerate(5-) + ATP + H+ <-> ADP + Cyclic 2,3-bisphospho-D-glycerate + phosphate  (cytosol)
   Genes: EC179550_RS16755 or WP_001219242.1

4. D-Glyceraldehyde 3-phosphate phosphatase (GLYALDPP)
   L-arginine + Glyceraldehyde 3-phosphate <-> H+ + L-N2-(2-Carboxyethyl)arginine + phosphate  (cytosol)
   Genes: EC179550_RS19795 or WP_000357259.1

5. Carboxylic Acid Dissociation (H2CO3D), EC 4.2.1.1
   CO2 + H2O <-> H+ + Bicarbonate  (cytosol)
   Genes: EC179550_RS04035 or EC179550_RS02955 or WP_000658650.1 or WP_000651599.1

6. Peptidylproline Cis-Trans-Isomerase (HMR_9492), EC 5.2.1.8
   Peptidylproline-(Omega=0) <-> Peptidylproline-(Omega=180)  (cytosol)
   Genes: WP_000861334.1 or WP_001387357.1

7. Aminoacyl-tRNA Aminoacylhydrolase (HMR_9522), EC 3.1.1.29
   N-Substituted-Aminoacyl-tRNA + H2O -> N-Substituted-Amino-Acid + tRNA  (cytosol)
   Genes: EC179550_RS23035

8. S-Adenosyl-L-Methionine:2- (3-Carboxy-3-Aminopropyl)-L-Histidine Methyltransferase (HMR_9549), EC 2.1.1.98
   Peptide-2-[3-Carboxy-3-(Methylammonio)Propyl]-L-Histidine + S-Adenosyl-L-homocysteine + H+ <-> Peptide-2-(3-Carboxy-3-Aminopropyl)-L-Histidine + S-Adenosyl-L-methionine  (cytosol)
   Genes: WP_000068701.1

9. alcohol:NAD+ oxidoreductase (OHNADOR)
   2-Hydroxymethylnaphthalene + NAD+ <-> 2-Naphthaldehyde + H+ + NADH  (cytosol)
   Genes: EC179550_RS03960 or EC179550_RS10490 or EC179550_RS21775 or WP_000737340.1 or EC179550_RS25340 or EC179550_RS09315 or WP_001349988.1

10. alcohol:NAD+ oxidoreductase (OHOR)
   1-Hydroxymethylnaphthalene + NAD+ <-> 1-Naphthaldehyde + H+ + NADH  (cytosol)
   Genes: EC179550_RS25340 or WP_001349988.1 or EC179550_RS09315 or EC179550_RS21775 or EC179550_RS10490 or EC179550_RS03960 or WP_000737340.1

11. Orthophosphoric-monoester phosphohydrolase (alkaline optimum) (OPMEPH)
   H2O + Phosphate monoester <-> H+ + alcohol + phosphate  (cytosol)
   Genes: WP_000114234.1

12. NAD+:peptide-diphthamide N-(ADP-D-ribosyl)transferase (PDT)
   NAD+ + Peptide diphthamide <-> H+ + Nicotinamide + Peptide N-(ADP-D-ribosyl)diphthamide  (cytosol)
   Genes: WP_000477808.1 or EC179550_RS26080

13. primary_alcohol:NAD+ oxidoreductase (POHNADOR)
   Primary alcohol + NAD+ <-> Aldehyde + H+ + NADH  (cytosol)
   Genes: EC179550_RS03960 or EC179550_RS21775 or EC179550_RS10490 or WP_000737340.1 or EC179550_RS25340 or EC179550_RS09315 or WP_001349988.1

14. [Acetyl-CoA carboxylase] phosphate phosphohydrolase (PPH)
   [Acetyl-CoA carboxylase] phosphate + H2O <-> [Acetyl-CoA carboxylase] + H+ + phosphate  (cytosol)
   Genes: WP_000057871.1 or WP_000482901.1

15. Peroxidase (Multiple Substrates) (PRDX), EC 1.11.1.21, 1.11.1.6, 1.11.1.7
   Hydrogen peroxide + methanol -> formaldehyde + 2 H2O  (cytosol)
   Genes: (EC179550_RS11720 or EC179550_RS23710) or (EC179550_RS23710 or WP_001199464.1)

16. Secondary_alcohol:NAD+ oxidoreductase (SOHOR)
   Secondary alcohol + NAD+ <-> H+ + Ketone + NADH  (cytosol)
   Genes: EC179550_RS09315 or WP_001349988.1 or EC179550_RS25340 or WP_000737340.1 or EC179550_RS03960 or EC179550_RS21775 or EC179550_RS10490

Genes: WP_001090347.1, WP_001295506.1, EC179550_RS23785, EC179550_RS16755, WP_001219242.1, EC179550_RS19795, WP_000357259.1, EC179550_RS04035, EC179550_RS02955, WP_000658650.1, WP_000651599.1, WP_000861334.1, WP_001387357.1, EC179550_RS23035, WP_000068701.1, EC179550_RS03960, EC179550_RS10490, EC179550_RS21775, WP_000737340.1, EC179550_RS25340, EC179550_RS09315, WP_001349988.1, WP_000114234.1, WP_000477808.1, EC179550_RS26080, WP_000057871.1, WP_000482901.1, EC179550_RS11720, EC179550_RS23710, WP_001199464.1